Glutathione metabolism in Saccharomyces cerevisiae S288C
Subsystem of The Consensus Genome-Scale Metabolic Model of Yeast (hongzhonglu/digital_cell_course), a genome-scale metabolic model of Saccharomyces cerevisiae S288C. It holds 8 reactions and 10 genes.

1. glutathione peroxidase, mitochondria
   2 glutathione + hydrogen peroxide → glutathione disulfide + 2 H2O  (mitochondrion)
   Genes: GRX5
   Evidence: PMID 12138088
   Note: rxnDirection curated (PR #227)

2. hydrogen peroxide reductase (thioredoxin), EC 1.11.1.15
   H+ + hydrogen peroxide + TRX1 → 2 H2O + TRX1 disulphide  (peroxisome)
   Genes: (TRX2 and AHP1) or (TRX1 and AHP1)
   Evidence: PMID 14640681
   Note: MetaNetX ID curated (PR #220) | model.S(608,437) curated (PR #222)

3. thioredoxin reductase (NADPH), EC 1.8.1.9
   NADPH + TRX1 disulphide → NADP(+) + TRX1  (cytoplasm)
   Genes: (TRR1 and TRX2) or (TRR1 and TRX1) or TRR1
   Note: alternative MetaNetX ID MNXR137353 (PR #220) | model.S(601,796) curated (PR #222)

4. Cys-Gly metallodipeptidase DUG1 (EC 3.4.13.-) (Deficient in utilization of glutathione protein 1) (GSH degradosomal complex subunit DUG1)
   H2O + R-S-Cysteinylglycine ⇌ L-glycine + S-Substituted L-cysteine  (cytoplasm)
   Genes: DUG1
   Note: added after new annotation (PR #142)

5. glutathione synthetase, EC 6.3.2.3
   ATP + L-gamma-glutamyl-L-cysteine + L-glycine → ADP + glutathione + H+ + phosphate  (cytoplasm)
   Genes: GSH2

6. Glutathione-specific gamma-glutamylcyclotransferase (Gamma-GCG) (EC 4.3.2.-)
   glutathione → L-cysteinylglycine + 5-oxo-L-proline  (cytoplasm)
   Genes: GCG1
   Note: added after new annotation (PR #142)

7. L-cysteinylglycine dipeptidase, EC 3.4.13.-
   H2O + L-cysteinylglycine ⇌ L-cysteine + L-glycine  (cytoplasm)
   Genes: DUG1
   Note: added after new annotation (PR #142)

8. S-adenosylmethioninamine:cadaverine 3-aminopropyltransferase, EC 2.5.1.16
   S-adenosylmethioninamine + cadaverine → 5'-S-methyl-5'-thioadenosine + H+ + aminopropylcadaverine  (cytoplasm)
   Genes: SPE3 or SPE4
   Note: New rxns from databases curation (PR #304)

Genes: GRX5, GSH2, TRX2, AHP1, TRX1, TRR1, GCG1, DUG1, SPE3, SPE4